Thiamine metabolism in Lactobacillus casei A2 362
Subsystem of AGORA2 Lactobacillus casei A2 362, a genome-scale metabolic model of Lactobacillus casei A2 362, version 2.01. It holds 10 reactions and 17 genes.
Reactions are grouped by the subsystem they have in other AGORA2 strains.

reaction | equation | compartment | EC | gene rule | PMID
AHMMPS: 4-amino-5-hydroxymethyl-2-methylpyrimidine synthetase | 5-amino-1-(5-phospho-D-ribosyl)imidazole + H2O => 4-Amino-5-hydroxymethyl-2-methylpyrimidine + glycolaldehyde + 0.5 O2 + phosphate | cytoplasm | - | - | -
HMPK1: hydroxymethylpyrimidine kinase (ATP) | 4-Amino-5-hydroxymethyl-2-methylpyrimidine + ATP => 4-Amino-2-methyl-5-phosphomethylpyrimidine + ADP + H+ | cytoplasm | 2.7.1.49 | LCA2362_RS0100450 or LCA2362_RS0107155 | -
PMPK: phosphomethylpyrimidine kinase | 4-Amino-2-methyl-5-phosphomethylpyrimidine + ATP => 2-Methyl-4-amino-5-hydroxymethylpyrimidine diphosphate + ADP | cytoplasm | 2.7.4.7 | LCA2362_RS0100450 or LCA2362_RS0107155 | -
TMPPP: thiamine-phosphate diphosphorylase | 2-Methyl-4-amino-5-hydroxymethylpyrimidine diphosphate + 4-Methyl-5-(2-phosphoethyl)-thiazole + H+ => Diphosphate + Thiamin monophosphate | cytoplasm | 2.5.1.3 | LCA2362_RS0107150 | -
TMPK: thiamine-phosphate kinase | ATP + Thiamin monophosphate => ADP + Thiamine diphosphate | cytoplasm | 2.7.4.16 | LCA2362_RS0104345 or WP_003569800.1 | -
THZPSN: thiazole phosphate synthesis | ATP + L-cysteine + 1-deoxy-D-xylulose 5-phosphate + L-tyrosine => 4-Hydroxy-benzyl alcohol + 4-Methyl-5-(2-phosphoethyl)-thiazole + L-alanine + AMP + CO2 + H2O + H+ + Diphosphate | cytoplasm | - | unknown genes and (WP_003565195.1 or WP_003570154.1 or WP_003578928.1 or LCA2362_RS0103345 or WP_003565006.1) and unknown genes | -
TMDPK: Thiamin Pyrophosphokinase (Ec 2.7.6.2) | ATP + Thiamin => AMP + H+ + Thiamine diphosphate | cytoplasm | 2.7.6.2 | LCA2362_RS0105460 | -
TMK: thiamine kinase | ATP + Thiamin => ADP + H+ + Thiamin monophosphate | cytoplasm | 2.7.1.89 | WP_003568831.1 | -
TMN: thiaminase | H2O + Thiamin => 4-Amino-5-hydroxymethyl-2-methylpyrimidine + 4-Methyl-5-(2-hydroxyethyl)-thiazole + H+ | cytoplasm | 3.5.99.2 | LCA2362_RS0107135 or WP_003571992.1 or LCA2362_RS0102100 | -
HETZK: hydroxyethylthiazole kinase | 4-Methyl-5-(2-hydroxyethyl)-thiazole + ATP => 4-Methyl-5-(2-phosphoethyl)-thiazole + ADP + H+ | cytoplasm | 2.7.1.50 | WP_003577548.1 or LCA2362_RS0107145 | -

Genes: WP_003577548.1, LCA2362_RS0107145, LCA2362_RS0100450, LCA2362_RS0107155, WP_003565195.1, WP_003570154.1, WP_003578928.1, LCA2362_RS0103345, WP_003565006.1, LCA2362_RS0105460, WP_003568831.1, LCA2362_RS0107135, WP_003571992.1, LCA2362_RS0102100, LCA2362_RS0104345, WP_003569800.1, LCA2362_RS0107150